Cardiolipin Biosynthesis CL(13:0/i-13:0/i-14:0/a-25:0) (SMP0197256, PW198949)

Organism: Homo sapiens
Category: Metabolic

Description:
Cardiolipin (CL) is an important component of the inner mitochondrial membrane where it constitutes about 20% of the total lipid composition. It is essential for the optimal function of numerous enzymes that are involved in mitochondrial energy metabolism (Wikipedia). Cardiolipin biosynthesis occurs mainly in the mitochondria, but there also exists an alternative synthesis route for CDP-diacylglycerol that takes place in the endoplasmic reticulum. This second route may supplement this pathway. All membrane-localized enzymes are coloured dark green in the image. First, dihydroxyacetone phosphate (or glycerone phosphate) from glycolysis is used by the cytosolic enzyme glycerol-3-phosphate dehydrogenase [NAD(+)] to synthesize sn-glycerol 3-phosphate. Second, the mitochondrial outer membrane enzyme glycerol-3-phosphate acyltransferase esterifies an acyl-group to the sn-1 position of sn-glycerol 3-phosphate to form 1-acyl-sn-glycerol 3-phosphate (lysophosphatidic acid or LPA). Third, the enzyme 1-acyl-sn-glycerol-3-phosphate acyltransferase converts LPA into phosphatidic acid (PA or 1,2-diacyl-sn-glycerol 3-phosphate) by esterifying an acyl-group to the sn-2 position of the glycerol backbone. PA is then transferred to the inner mitochondrial membrane to continue cardiolipin synthesis. Fourth, magnesium-dependent phosphatidate cytidylyltransferase catalyzes the conversion of PA into CDP-diacylglycerol. Fifth, CDP-diacylglycerol--glycerol-3-phosphate 3-phosphatidyltransferase synthesizes phosphatidylglycerophosphate (PGP). Sixth, phosphatidylglycerophosphatase and protein-tyrosine phosphatase dephosphorylates PGP to form phosphatidylglycerol (PG). Last, cardiolipin synthase catalyzes the synthesis of cardiolipin by transferring a phosphatidyl group from a second CDP-diacylglycerol to PG. It requires a divalent metal cation cofactor.

Reactions among these elements:
1. Dihydroxyacetone phosphate + NADH => Glycerol 3-phosphate + NAD; enzyme: Glycerol-3-phosphate dehydrogenase [NAD(+)], cytoplasmic (GPD1)

Proteins:
Glycerol-3-phosphate dehydrogenase [NAD(+)], cytoplasmic (GPD1, P21695); 1-Acyl-sn-glycerol-3-phosphate acyltransferase epsilon (AGPAT5, Q9NUQ2); Phosphatidate cytidylyltransferase 2 (CDS2, O95674); CDP-diacylglycerol--glycerol-3-phosphate 3-phosphatidyltransferase, mitochondrial (PGS1, Q32NB8); Phosphatidylglycerophosphatase and protein-tyrosine phosphatase 1 (PTPMT1, Q8WUK0); Cardiolipin synthase (CRLS1, Q9UJA2); Glycerol-3-phosphate acyltransferase

Genes in the diagram:
GPAM

Metabolites:
CDP-DG(i-14:0/a-25:0); Coenzyme A; Cytidine monophosphate; Cytidine triphosphate; Dihydroxyacetone phosphate; Glycerol 3-phosphate; Hydrogen Ion; Isotridecanoyl-CoA; NAD; NADH; PG(16:0/16:0); Phosphate; Pyrophosphate; Tridecanoyl-CoA; Water

References:
PMID 16678169, PMID 21173190, PMID 22409430, PMID 16460752, PMID 24549054, PMID 7772607, PMID 14702039, PMID 17974005